Peptide metabolism in Escherichia coli KTE148
Subsystem of AGORA2 Escherichia coli KTE148, a genome-scale metabolic model of Escherichia coli KTE148, version 2.01. It holds 18 reactions and 9 genes.

reaction | equation | compartment | EC | gene rule | PMID
Hydrolysis of L-alanyl-L-aspartate | L-alanyl-L-aspartate + Water <-> L-alanine + L-aspartate | cytosol | 3.4.11.23 | (WP_001018194.1 or WK7_RS22980) or WK7_RS02155 or WK7_RS11785 or WK7_RS19510 or WK7_RS22665 or WK7_RS20070 or WK7_RS11190 or (WK7_RS01590 or WK7_RS20070) | -
Hydrolysis of L-alanyl-L-glutamine | L-alanyl-L-glutamine + Water <-> L-alanine + L-glutamine | cytosol | 3.4.11.23 | (WK7_RS22980 or WP_001018194.1) or WK7_RS02155 or WK7_RS11785 or WK7_RS19510 or WK7_RS22665 or WK7_RS20070 or WK7_RS11190 or (WK7_RS01590 or WK7_RS20070) | -
Hydrolysis of L-alanyl-L-glutamate | L-alanyl-L-glutamate + Water <-> L-alanine + L-glutamate | cytosol | 3.4.11.23 | (WK7_RS22980 or WP_001018194.1) or WK7_RS02155 or WK7_RS11785 or WK7_RS19510 or WK7_RS22665 or WK7_RS20070 or WK7_RS11190 or (WK7_RS01590 or WK7_RS20070) | -
Hydrolysis of L-alanylglycine | L-alanylglycine + Water <-> L-alanine + Glycine | cytosol | 3.4.11.23 | (WP_001018194.1 or WK7_RS22980) or WK7_RS02155 or WK7_RS11785 or WK7_RS19510 or WK7_RS22665 or WK7_RS20070 or WK7_RS11190 or (WK7_RS01590 or WK7_RS20070) | -
Hydrolysis of L-alanyl-L-histidine | L-alanyl-L-histidine + Water <-> L-alanine + L-histidine | cytosol | 3.4.11.23 | (WP_001018194.1 or WK7_RS22980) or WK7_RS02155 or WK7_RS11785 or WK7_RS19510 or WK7_RS22665 or WK7_RS20070 or WK7_RS11190 or (WK7_RS01590 or WK7_RS20070) | -
Hydrolysis of L-alanyl-L-leucine | L-alanyl-L-leucine + Water <-> L-alanine + L-leucine | cytosol | 3.4.11.23 | (WP_001018194.1 or WK7_RS22980) or WK7_RS02155 or WK7_RS11785 or WK7_RS19510 or WK7_RS22665 or WK7_RS20070 or WK7_RS11190 or (WK7_RS20070 or WK7_RS01590) | -
Hydrolysis of L-alanyl-L-threonine | L-alanyl-L-threonine + Water <-> L-alanine + L-threonine | cytosol | 3.4.11.23 | (WP_001018194.1 or WK7_RS22980) or WK7_RS02155 or WK7_RS11785 or WK7_RS19510 or WK7_RS22665 or WK7_RS20070 or WK7_RS11190 or (WK7_RS20070 or WK7_RS01590) | -
Hydrolysis of L-methionyl-L-alanine | Water + L-methionyl-L-alanine <-> L-alanine + L-methionine | cytosol | 3.4.11.23 | (WP_001018194.1 or WK7_RS22980) or WK7_RS02155 or WK7_RS11785 or WK7_RS19510 or WK7_RS22665 or WK7_RS20070 or WK7_RS11190 or (WK7_RS01590 or WK7_RS20070) | -
Hydrolysis of Glycyl-L-methionine | Glycyl-L-methionine + Water <-> Glycine + L-methionine | cytosol | 3.4.11.23 | (WP_001018194.1 or WK7_RS22980) or WK7_RS02155 or WK7_RS11785 or WK7_RS19510 or WK7_RS22665 or WK7_RS20070 or WK7_RS11190 or (WK7_RS20070 or WK7_RS01590) | -
Hydrolysis of Glycyl-L-asparagine | Glycyl-L-asparagine + Water <-> L-asparagine + Glycine | cytosol | 3.4.11.23 | (WK7_RS22980 or WP_001018194.1) or WK7_RS02155 or WK7_RS11785 or WK7_RS19510 or WK7_RS22665 or WK7_RS20070 or WK7_RS11190 or (WK7_RS01590 or WK7_RS20070) | -
Hydrolysis of Glycyl-L-aspartate | Glycyl-L-aspartate + Water <-> L-aspartate + Glycine | cytosol | 3.4.11.23 | (WK7_RS22980 or WP_001018194.1) or WK7_RS02155 or WK7_RS11785 or WK7_RS19510 or WK7_RS22665 or WK7_RS20070 or WK7_RS11190 or (WK7_RS20070 or WK7_RS01590) | -
Hydrolysis of Glycyl-L-glutamine | Glycyl-L-glutamine + Water <-> L-glutamine + Glycine | cytosol | 3.4.11.23 | (WK7_RS22980 or WP_001018194.1) or WK7_RS02155 or WK7_RS11785 or WK7_RS19510 or WK7_RS22665 or WK7_RS20070 or WK7_RS11190 or (WK7_RS20070 or WK7_RS01590) | -
Hydrolysis of Glycyl-L-glutamate | Glycyl-L-glutamate + Water <-> L-glutamate + Glycine | cytosol | 3.4.11.23 | (WK7_RS22980 or WP_001018194.1) or WK7_RS02155 or WK7_RS11785 or WK7_RS19510 or WK7_RS22665 or WK7_RS20070 or WK7_RS11190 or (WK7_RS20070 or WK7_RS01590) | -
Hydrolysis of Glycylleucine | Glycylleucine + Water <-> Glycine + L-leucine | cytosol | 3.4.11.2 | (WK7_RS22980 or WP_001018194.1) or WK7_RS02155 or WK7_RS11785 or WK7_RS19510 or WK7_RS22665 or WK7_RS20070 or WK7_RS11190 or (WK7_RS01590 or WK7_RS20070) | -
Hydrolysis of Glycylphenylalanine | Glycylphenylalanine + Water <-> Glycine + L-phenylalanine | cytosol | 3.4.11.2 | (WP_001018194.1 or WK7_RS22980) or WK7_RS02155 or WK7_RS11785 or WK7_RS19510 or WK7_RS22665 or WK7_RS20070 or WK7_RS11190 or (WK7_RS01590 or WK7_RS20070) | -
Hydrolysis of Prolylglycine | Glycylproline + Water <-> Glycine + L-proline | cytosol | 3.4.13.18 | (WP_001018194.1 or WK7_RS22980) or WK7_RS02155 or WK7_RS11785 or WK7_RS19510 or WK7_RS22665 or WK7_RS20070 or WK7_RS11190 or (WK7_RS01590 or WK7_RS20070) | -
Hydrolysis of Glycyl-L-tyrosine | Glycyl-L-tyrosine + Water <-> Glycine + L-tyrosine | cytosol | 3.4.11.23 | (WK7_RS22980 or WP_001018194.1) or WK7_RS02155 or WK7_RS11785 or WK7_RS19510 or WK7_RS22665 or WK7_RS20070 or WK7_RS11190 or (WK7_RS01590 or WK7_RS20070) | -
Gly-Cys aminopeptidase | Gly-Cys + Water -> L-cysteine + Glycine | cytosol | - | (WP_001018194.1 or WK7_RS22980) or WK7_RS02155 or WK7_RS11785 or WK7_RS19510 or WK7_RS22665 or WK7_RS20070 or WK7_RS11190 or (WK7_RS20070 or WK7_RS01590) | -

Genes: WP_001018194.1, WK7_RS22980, WK7_RS02155, WK7_RS11785, WK7_RS19510, WK7_RS22665, WK7_RS20070, WK7_RS11190, WK7_RS01590